One subsystem of ecModel (SysBioChalmers/EnzymeConstrained_humanModels), a genome-scale metabolic model of Homo sapiens: 109 reactions and 29 genes.

1. (arm)
   ATP + deoxyribose => pmet_HMR_8074  (cytosol)
   Genes: BABAM2 or RBKS

2. (No1)
   2.8345e-05 prot_Q9NXR7 [extracellular] + pmet_HMR_8074 [cytosol] => 2-deoxy-D-ribose-5-phosphate [cytosol] + ADP [cytosol] + H+ [cytosol]
   Genes: BABAM2

3. (No1)
   2-deoxy-D-ribose-5-phosphate [cytosol] + 0.0034014 prot_Q9Y315 [extracellular] => acetaldehyde [cytosol] + GAP [cytosol]
   Genes: DERA

4. (reversible) (No1)
   acetaldehyde [cytosol] + GAP [cytosol] + 0.0034014 prot_Q9Y315 [extracellular] => 2-deoxy-D-ribose-5-phosphate [cytosol]
   Genes: DERA

5. (reversible) (arm)
   2-deoxy-D-ribose-5-phosphate => pmet_HMR_4710_REV  (cytosol)
   Genes: PGM2 or ST20

6. (reversible) (No1)
   1.6751e-07 prot_Q96G03 [extracellular] + pmet_HMR_4710_REV [cytosol] => 2-deoxy-D-ribose-1-phosphate [cytosol]
   Genes: PGM2

7. (arm)
   2-deoxy-D-ribose-1-phosphate => pmet_HMR_4710  (cytosol)
   Genes: PGM2 or ST20

8. (No1)
   1.6751e-07 prot_Q96G03 [extracellular] + pmet_HMR_4710 [cytosol] => 2-deoxy-D-ribose-5-phosphate [cytosol]
   Genes: PGM2

9. (No2)
   pmet_HMR_4710 [cytosol] + 1.6751e-07 prot_Q9HBF5 [extracellular] => 2-deoxy-D-ribose-5-phosphate [cytosol]
   Genes: ST20

10. (reversible) (No2)
   1.6751e-07 prot_Q9HBF5 [extracellular] + pmet_HMR_4710_REV [cytosol] => 2-deoxy-D-ribose-1-phosphate [cytosol]
   Genes: ST20

11. (No1)
   GAP [cytosol] + sedoheptulose-7-phosphate [cytosol] + 1.443e-05 prot_P37837 [extracellular] => erythrose-4-phosphate [cytosol] + fructose-6-phosphate [cytosol]
   Genes: TALDO1

12. (arm)
   D-xylulose-5-phosphate + erythrose-4-phosphate => pmet_HMR_4404  (cytosol)
   Genes: TKTL1 or TKTL2 or TKT

13. (No1)
   pmet_HMR_4404 [cytosol] + 1.1933e-05 prot_P51854 [extracellular] => fructose-6-phosphate [cytosol] + GAP [cytosol]
   Genes: TKTL1

14. (reversible) (arm)
   fructose-6-phosphate + GAP => pmet_HMR_4404_REV  (cytosol)
   Genes: TKTL1 or TKTL2 or TKT

15. (reversible) (No1)
   1.1933e-05 prot_P51854 [extracellular] + pmet_HMR_4404_REV [cytosol] => D-xylulose-5-phosphate [cytosol] + erythrose-4-phosphate [cytosol]
   Genes: TKTL1

16. (arm)
   D-xylulose-5-phosphate => pmet_HMR_4477  (cytosol)
   Genes: RPE or RPEL1

17. (No1)
   pmet_HMR_4477 [cytosol] + 3.9124e-08 prot_Q96AT9 [extracellular] => ribulose-5-phosphate [cytosol]
   Genes: RPE

18. Ribulose 5-Phosphate 3-Epimerase (No1)
   2 ribulose-5-phosphate [cytosol] + 3.9124e-08 prot_Q96AT9 [extracellular] => 2 D-xylulose-5-phosphate [cytosol]
   Genes: RPE

19. (arm)
   D-xylulose-5-phosphate + ribose-5-phosphate => pmet_HMR_4501  (cytosol)
   Genes: TKTL1 or TKTL2 or TKT

20. (No1)
   1.1933e-05 prot_P51854 [extracellular] + pmet_HMR_4501 [cytosol] => GAP [cytosol] + sedoheptulose-7-phosphate [cytosol]
   Genes: TKTL1

21. (reversible) (arm)
   GAP + sedoheptulose-7-phosphate => pmet_HMR_4501_REV  (cytosol)
   Genes: TKTL1 or TKTL2 or TKT

22. (reversible) (No1)
   1.1933e-05 prot_P51854 [extracellular] + pmet_HMR_4501_REV [cytosol] => D-xylulose-5-phosphate [cytosol] + ribose-5-phosphate [cytosol]
   Genes: TKTL1

23. Ribulose 5-Phosphate 3-Epimerase (reversible) (No1)
   2 D-xylulose-5-phosphate [cytosol] + 3.9124e-08 prot_Q96AT9 [extracellular] => 2 ribulose-5-phosphate [cytosol]
   Genes: RPE

24. (reversible) (No1)
   ribulose-5-phosphate [cytosol] + 8.0749e-08 prot_P49247 [extracellular] => ribose-5-phosphate [cytosol]
   Genes: RPIA

25. (arm)
   ATP + ribose-5-phosphate => pmet_HMR_4052  (cytosol)
   Genes: PRPS2 or PRPS1 or PRPS1L1

26. (No1)
   pmet_HMR_4052 [cytosol] + 0.00042088 prot_P11908 [extracellular] => AMP [cytosol] + H+ [cytosol] + PRPP [cytosol]
   Genes: PRPS2

27. (No2)
   pmet_HMR_4052 [cytosol] + 0.00042088 prot_P60891 [extracellular] => AMP [cytosol] + H+ [cytosol] + PRPP [cytosol]
   Genes: PRPS1

28. (No3)
   pmet_HMR_4052 [cytosol] + 0.00042088 prot_P21108 [extracellular] => AMP [cytosol] + H+ [cytosol] + PRPP [cytosol]
   Genes: PRPS1L1

29. (arm)
   ADP + H+ + ribose-5-phosphate => pmet_HMR_4350  (cytosol)
   Genes: BABAM2 or RBKS

30. (No1)
   pmet_HMR_4350 [cytosol] + 2.6709e-05 prot_Q9NXR7 [extracellular] => ATP [cytosol] + ribose [cytosol]
   Genes: BABAM2

31. (arm)
   H+ + NADH + ribose => pmet_HMR_4841  (cytosol)
   Genes: ALDH3B1 or ALDH3A1 or ALDH3B2 or ALDH1A3

32. (No1)
   5.2411e-06 prot_P43353 [extracellular] + pmet_HMR_4841 [cytosol] => NAD+ [cytosol] + ribitol [cytosol]
   Genes: ALDH3B1

33. (reversible) (arm)
   NAD+ + ribitol => pmet_HMR_4841_REV  (cytosol)
   Genes: ALDH3B1 or ALDH3A1 or ALDH3B2 or ALDH1A3

34. (reversible) (No1)
   6.132e-06 prot_P43353 [extracellular] + pmet_HMR_4841_REV [cytosol] => H+ [cytosol] + NADH [cytosol] + ribose [cytosol]
   Genes: ALDH3B1

35. (reversible) (arm)
   ATP + ribose => pmet_HMR_4350_REV  (cytosol)
   Genes: BABAM2 or RBKS

36. (reversible) (No1)
   2.8345e-05 prot_Q9NXR7 [extracellular] + pmet_HMR_4350_REV [cytosol] => ADP [cytosol] + H+ [cytosol] + ribose-5-phosphate [cytosol]
   Genes: BABAM2

37. (No1)
   ribose-5-phosphate [cytosol] + 8.0749e-08 prot_P49247 [extracellular] => ribulose-5-phosphate [cytosol]
   Genes: RPIA

38. (reversible) (arm)
   ribulose-5-phosphate => pmet_HMR_4477_REV  (cytosol)
   Genes: RPE or RPEL1

39. (reversible) (No1)
   3.9124e-08 prot_Q96AT9 [extracellular] + pmet_HMR_4477_REV [cytosol] => D-xylulose-5-phosphate [cytosol]
   Genes: RPE

40. (reversible) (No2)
   3.9124e-08 prot_Q2QD12 [extracellular] + pmet_HMR_4477_REV [cytosol] => D-xylulose-5-phosphate [cytosol]
   Genes: RPEL1

41. (reversible) (arm)
   ribose-5-phosphate => pmet_HMR_4354_REV  (cytosol)
   Genes: PGM1 or PGM2

42. (reversible) (No1)
   1.6751e-07 prot_P36871 [extracellular] + pmet_HMR_4354_REV [cytosol] => ribose-1-phosphate [cytosol]
   Genes: PGM1

43. (arm)
   ribose-1-phosphate => pmet_HMR_4354  (cytosol)
   Genes: PGM1 or PGM2

44. (No1)
   1.6751e-07 prot_P36871 [extracellular] + pmet_HMR_4354 [cytosol] => ribose-5-phosphate [cytosol]
   Genes: PGM1

45. (No2)
   1.6751e-07 prot_Q96G03 [extracellular] + pmet_HMR_4354 [cytosol] => ribose-5-phosphate [cytosol]
   Genes: PGM2

46. (reversible) (No2)
   1.6751e-07 prot_Q96G03 [extracellular] + pmet_HMR_4354_REV [cytosol] => ribose-1-phosphate [cytosol]
   Genes: PGM2

47. (reversible) (No2)
   2.8345e-05 prot_Q9H477 [extracellular] + pmet_HMR_4350_REV [cytosol] => ADP [cytosol] + H+ [cytosol] + ribose-5-phosphate [cytosol]
   Genes: RBKS

48. (reversible) (No2)
   6.132e-06 prot_P30838 [extracellular] + pmet_HMR_4841_REV [cytosol] => H+ [cytosol] + NADH [cytosol] + ribose [cytosol]
   Genes: ALDH3A1

49. (reversible) (No3)
   6.132e-06 prot_P48448 [extracellular] + pmet_HMR_4841_REV [cytosol] => H+ [cytosol] + NADH [cytosol] + ribose [cytosol]
   Genes: ALDH3B2

50. (reversible) (No4)
   6.132e-06 prot_P47895 [extracellular] + pmet_HMR_4841_REV [cytosol] => H+ [cytosol] + NADH [cytosol] + ribose [cytosol]
   Genes: ALDH1A3

51. (No2)
   5.2411e-06 prot_P30838 [extracellular] + pmet_HMR_4841 [cytosol] => NAD+ [cytosol] + ribitol [cytosol]
   Genes: ALDH3A1

52. (No3)
   5.2411e-06 prot_P48448 [extracellular] + pmet_HMR_4841 [cytosol] => NAD+ [cytosol] + ribitol [cytosol]
   Genes: ALDH3B2

53. (No4)
   5.2411e-06 prot_P47895 [extracellular] + pmet_HMR_4841 [cytosol] => NAD+ [cytosol] + ribitol [cytosol]
   Genes: ALDH1A3

54. (No2)
   2.6709e-05 prot_Q9H477 [extracellular] + pmet_HMR_4350 [cytosol] => ATP [cytosol] + ribose [cytosol]
   Genes: RBKS

55. (reversible) (No2)
   1.1933e-05 prot_Q9H0I9 [extracellular] + pmet_HMR_4501_REV [cytosol] => D-xylulose-5-phosphate [cytosol] + ribose-5-phosphate [cytosol]
   Genes: TKTL2

56. (reversible) (No3)
   1.1933e-05 prot_P29401 [extracellular] + pmet_HMR_4501_REV [cytosol] => D-xylulose-5-phosphate [cytosol] + ribose-5-phosphate [cytosol]
   Genes: TKT

57. (reversible) (arm)
   ATP + sedoheptulose-7-phosphate => pmet_HMR_4567_REV  (cytosol)
   Genes: PFKP or PFKL or PFKM

58. (reversible) (No1)
   7.7809e-07 prot_Q01813 [extracellular] + pmet_HMR_4567_REV [cytosol] => ADP [cytosol] + H+ [cytosol] + sedoheptulose-1,7-bisphosphate [cytosol]
   Genes: PFKP

59. (arm)
   ADP + H+ + sedoheptulose-1,7-bisphosphate => pmet_HMR_4567  (cytosol)
   Genes: PFKP or PFKL or PFKM

60. (No1)
   7.7809e-07 prot_Q01813 [extracellular] + pmet_HMR_4567 [cytosol] => ATP [cytosol] + sedoheptulose-7-phosphate [cytosol]
   Genes: PFKP

61. (reversible) (arm)
   sedoheptulose-7-phosphate + UTP => pmet_HMR_4568_REV  (cytosol)
   Genes: PFKP or PFKL or PFKM

62. (reversible) (No1)
   7.7809e-07 prot_Q01813 [extracellular] + pmet_HMR_4568_REV [cytosol] => H+ [cytosol] + sedoheptulose-1,7-bisphosphate [cytosol] + UDP [cytosol]
   Genes: PFKP

63. (arm)
   H+ + sedoheptulose-1,7-bisphosphate + UDP => pmet_HMR_4568  (cytosol)
   Genes: PFKP or PFKL or PFKM

64. (No1)
   7.7809e-07 prot_Q01813 [extracellular] + pmet_HMR_4568 [cytosol] => sedoheptulose-7-phosphate [cytosol] + UTP [cytosol]
   Genes: PFKP

65. (No2)
   7.7809e-07 prot_P17858 [extracellular] + pmet_HMR_4568 [cytosol] => sedoheptulose-7-phosphate [cytosol] + UTP [cytosol]
   Genes: PFKL

66. (No3)
   7.7809e-07 prot_P08237 [extracellular] + pmet_HMR_4568 [cytosol] => sedoheptulose-7-phosphate [cytosol] + UTP [cytosol]
   Genes: PFKM

67. (reversible) (No2)
   7.7809e-07 prot_P17858 [extracellular] + pmet_HMR_4568_REV [cytosol] => H+ [cytosol] + sedoheptulose-1,7-bisphosphate [cytosol] + UDP [cytosol]
   Genes: PFKL

68. (reversible) (No3)
   7.7809e-07 prot_P08237 [extracellular] + pmet_HMR_4568_REV [cytosol] => H+ [cytosol] + sedoheptulose-1,7-bisphosphate [cytosol] + UDP [cytosol]
   Genes: PFKM

69. (No2)
   7.7809e-07 prot_P17858 [extracellular] + pmet_HMR_4567 [cytosol] => ATP [cytosol] + sedoheptulose-7-phosphate [cytosol]
   Genes: PFKL

70. (No3)
   7.7809e-07 prot_P08237 [extracellular] + pmet_HMR_4567 [cytosol] => ATP [cytosol] + sedoheptulose-7-phosphate [cytosol]
   Genes: PFKM

71. (reversible) (No2)
   7.7809e-07 prot_P17858 [extracellular] + pmet_HMR_4567_REV [cytosol] => ADP [cytosol] + H+ [cytosol] + sedoheptulose-1,7-bisphosphate [cytosol]
   Genes: PFKL

72. (reversible) (No3)
   7.7809e-07 prot_P08237 [extracellular] + pmet_HMR_4567_REV [cytosol] => ADP [cytosol] + H+ [cytosol] + sedoheptulose-1,7-bisphosphate [cytosol]
   Genes: PFKM

73. (No2)
   1.1933e-05 prot_Q9H0I9 [extracellular] + pmet_HMR_4501 [cytosol] => GAP [cytosol] + sedoheptulose-7-phosphate [cytosol]
   Genes: TKTL2

74. (No3)
   1.1933e-05 prot_P29401 [extracellular] + pmet_HMR_4501 [cytosol] => GAP [cytosol] + sedoheptulose-7-phosphate [cytosol]
   Genes: TKT

75. (No2)
   pmet_HMR_4477 [cytosol] + 3.9124e-08 prot_Q2QD12 [extracellular] => ribulose-5-phosphate [cytosol]
   Genes: RPEL1

76. (reversible) (No1)
   erythrose-4-phosphate [cytosol] + fructose-6-phosphate [cytosol] + 1.443e-05 prot_P37837 [extracellular] => GAP [cytosol] + sedoheptulose-7-phosphate [cytosol]
   Genes: TALDO1

77. (reversible) (No2)
   1.1933e-05 prot_Q9H0I9 [extracellular] + pmet_HMR_4404_REV [cytosol] => D-xylulose-5-phosphate [cytosol] + erythrose-4-phosphate [cytosol]
   Genes: TKTL2

78. (reversible) (No3)
   1.1933e-05 prot_P29401 [extracellular] + pmet_HMR_4404_REV [cytosol] => D-xylulose-5-phosphate [cytosol] + erythrose-4-phosphate [cytosol]
   Genes: TKT

79. (No2)
   pmet_HMR_4404 [cytosol] + 1.1933e-05 prot_Q9H0I9 [extracellular] => fructose-6-phosphate [cytosol] + GAP [cytosol]
   Genes: TKTL2

80. (No3)
   pmet_HMR_4404 [cytosol] + 1.1933e-05 prot_P29401 [extracellular] => fructose-6-phosphate [cytosol] + GAP [cytosol]
   Genes: TKT

81. (No2)
   2.8345e-05 prot_Q9H477 [extracellular] + pmet_HMR_8074 [cytosol] => 2-deoxy-D-ribose-5-phosphate [cytosol] + ADP [cytosol] + H+ [cytosol]
   Genes: RBKS

82. (No1)
   glucose-6-phosphate [endoplasmic reticulum] + NADP+ [endoplasmic reticulum] + 1.1067e-06 prot_P11413 [extracellular] => glucono-1,5-lactone-6-phosphate [endoplasmic reticulum] + H+ [endoplasmic reticulum] + NADPH [endoplasmic reticulum]
   Genes: G6PD

83. (arm)
   glucono-1,5-lactone-6-phosphate + H2O => pmet_HMR_4623  (endoplasmic reticulum)
   Genes: H6PD or PGLS

84. (No1)
   pmet_HMR_4623 [endoplasmic reticulum] + 1.8181e-07 prot_O95479 [extracellular] => 6-phospho-D-gluconate [endoplasmic reticulum] + H+ [endoplasmic reticulum]
   Genes: H6PD

85. (No1)
   6-phospho-D-gluconate [endoplasmic reticulum] + NADP+ [endoplasmic reticulum] + 3.8052e-06 prot_P52209 [extracellular] => CO2 [endoplasmic reticulum] + NADPH [endoplasmic reticulum] + ribulose-5-phosphate [endoplasmic reticulum]
   Genes: PGD

86. (reversible) (No1)
   ribulose-5-phosphate [endoplasmic reticulum] + 8.0749e-08 prot_P49247 [extracellular] => ribose-5-phosphate [endoplasmic reticulum]
   Genes: RPIA

87. (No1)
   ribose-5-phosphate [endoplasmic reticulum] + 8.0749e-08 prot_P49247 [extracellular] => ribulose-5-phosphate [endoplasmic reticulum]
   Genes: RPIA

88. (No2)
   pmet_HMR_4623 [endoplasmic reticulum] + 1.8181e-07 prot_O95336 [extracellular] => 6-phospho-D-gluconate [endoplasmic reticulum] + H+ [endoplasmic reticulum]
   Genes: PGLS

89. (arm)
   glucono-1,5-lactone-6-phosphate + H+ + NADH => pmet_HMR_8653  (endoplasmic reticulum)
   Genes: H6PD or PGLS

90. (No1)
   1.8181e-07 prot_O95479 [extracellular] + pmet_HMR_8653 [endoplasmic reticulum] => glucose-6-phosphate [endoplasmic reticulum] + NAD+ [endoplasmic reticulum]
   Genes: H6PD

91. (reversible) (arm)
   glucose-6-phosphate + NAD+ => pmet_HMR_8653_REV  (endoplasmic reticulum)
   Genes: H6PD or PGLS

92. (reversible) (No1)
   5.3316e-10 prot_O95479 [extracellular] + pmet_HMR_8653_REV [endoplasmic reticulum] => glucono-1,5-lactone-6-phosphate [endoplasmic reticulum] + H+ [endoplasmic reticulum] + NADH [endoplasmic reticulum]
   Genes: H6PD

93. (reversible) (No2)
   1.8181e-07 prot_O95336 [extracellular] + pmet_HMR_8653_REV [endoplasmic reticulum] => glucono-1,5-lactone-6-phosphate [endoplasmic reticulum] + H+ [endoplasmic reticulum] + NADH [endoplasmic reticulum]
   Genes: PGLS

94. (No2)
   1.8181e-07 prot_O95336 [extracellular] + pmet_HMR_8653 [endoplasmic reticulum] => glucose-6-phosphate [endoplasmic reticulum] + NAD+ [endoplasmic reticulum]
   Genes: PGLS

95. (No1)
   glucono-1,5-lactone-6-phosphate [cytosol] + H+ [cytosol] + NADPH [cytosol] + 4.8648e-07 prot_P11413 [extracellular] => glucose-6-phosphate [cytosol] + NADP+ [cytosol]
   Genes: G6PD

96. Glucose 6-Phosphate Dehydrogenase (No1)
   3 glucose-6-phosphate [cytosol] + 3 NADP+ [cytosol] + 3.3201e-06 prot_P11413 [extracellular] => 3 glucono-1,5-lactone-6-phosphate [cytosol] + 3 H+ [cytosol] + 3 NADPH [cytosol]
   Genes: G6PD

97. (arm)
   glucono-1,5-lactone-6-phosphate + H2O => pmet_HMR_4625  (cytosol)
   Genes: H6PD or PGLS

98. (No1)
   1.8181e-07 prot_O95479 [extracellular] + pmet_HMR_4625 [cytosol] => 6-phospho-D-gluconate [cytosol] + H+ [cytosol]
   Genes: H6PD

99. (No1)
   6-phospho-D-gluconate [cytosol] + NADP+ [cytosol] + 3.8052e-06 prot_P52209 [extracellular] => CO2 [cytosol] + NADPH [cytosol] + ribulose-5-phosphate [cytosol]
   Genes: PGD

100. (arm)
   6-phospho-D-gluconate + ADP + H+ => pmet_HMR_4476  (cytosol)
   Genes: SAT1 or SAT2

101. (No1)
   pmet_HMR_4476 [cytosol] + 4.9383e-06 prot_P21673 [extracellular] => ATP [cytosol] + D-gluconic acid [cytosol]
   Genes: SAT1

102. (reversible) (arm)
   ATP + D-gluconic acid => pmet_HMR_4476_REV  (cytosol)
   Genes: SAT1 or SAT2

103. (reversible) (No1)
   4.9383e-06 prot_P21673 [extracellular] + pmet_HMR_4476_REV [cytosol] => 6-phospho-D-gluconate [cytosol] + ADP [cytosol] + H+ [cytosol]
   Genes: SAT1

104. Phosphogluconate Dehydrogenase (No1)
   3 6-phospho-D-gluconate [cytosol] + 3 NADP+ [cytosol] + 1.1416e-05 prot_P52209 [extracellular] => 3 CO2 [cytosol] + 3 NADPH [cytosol] + 3 ribulose-5-phosphate [cytosol]
   Genes: PGD

105. (reversible) (No2)
   4.9383e-06 prot_Q96F10 [extracellular] + pmet_HMR_4476_REV [cytosol] => 6-phospho-D-gluconate [cytosol] + ADP [cytosol] + H+ [cytosol]
   Genes: SAT2

106. (No2)
   pmet_HMR_4476 [cytosol] + 4.9383e-06 prot_Q96F10 [extracellular] => ATP [cytosol] + D-gluconic acid [cytosol]
   Genes: SAT2

107. (No2)
   1.8181e-07 prot_O95336 [extracellular] + pmet_HMR_4625 [cytosol] => 6-phospho-D-gluconate [cytosol] + H+ [cytosol]
   Genes: PGLS

108. 6-Phosphogluconolactonase (No1)
   3 glucono-1,5-lactone-6-phosphate [cytosol] + 3 H2O [cytosol] + 1.8181e-07 prot_O95336 [extracellular] => 3 6-phospho-D-gluconate [cytosol] + 3 H+ [cytosol]
   Genes: PGLS

109. (reversible) (No1)
   glucose-6-phosphate [cytosol] + NADP+ [cytosol] + 1.1067e-06 prot_P11413 [extracellular] => glucono-1,5-lactone-6-phosphate [cytosol] + H+ [cytosol] + NADPH [cytosol]
   Genes: G6PD

Subsystem: Pentose phosphate pathway